Cysteine and methionine metabolism - Acinetobacter sp. WCHAc010052
KEGG pathway acwc00270
Organism: Acinetobacter sp. WCHAc010052 (Prokaryotes > Bacteria > other Gammaproteobacteria > Acinetobacter)
Genes are placed on KEGG's reference pathway by orthology. The organism may not use every step.
Only part of this genome's gene assignments is listed here.
Class: Metabolism > Amino acid metabolism

Cysteine biosynthesis, serine => cysteine (module M00021, complete in this genome)
1) L-Serine <=> O-Acetyl-L-serine. L-Serine + Acetyl-CoA <=> O-Acetyl-L-serine + CoA (R00586, EC 2.3.1.30). Catalysed by serine O-acetyltransferase: cysE (CDG61_10840).
2) O-Acetyl-L-serine + Hydrogen sulfide => L-Cysteine. O-Acetyl-L-serine + Hydrogen sulfide <=> L-Cysteine + Acetate (R00897, EC 2.5.1.47). Catalysed by cysteine synthase: cysK (CDG61_08660).

Further reactions
- 4-Phospho-L-aspartate => L-Aspartate 4-semialdehyde. L-Aspartate 4-semialdehyde + Orthophosphate + NADP+ <=> 4-Phospho-L-aspartate + NADPH + H+ (R02291, EC 1.2.1.11). Catalysed by aspartate-semialdehyde dehydrogenase: asd (CDG61_15045).
- O-Phospho-L-serine <=> 3-Phosphonooxypyruvate. O-Phospho-L-serine + 2-Oxoglutarate <=> 3-Phosphonooxypyruvate + L-Glutamate (R04173, EC 2.6.1.52). Catalysed by phosphoserine aminotransferase: CDG61_06160.
- O-Phospho-L-serine => L-Cysteine. O-Phospho-L-serine + Hydrogen sulfide <=> L-Cysteine + Orthophosphate (R07274, EC 2.5.1.47). Catalysed by cysteine synthase: cysK.
- O-Acetyl-L-serine => S-Sulfo-L-cysteine. O-Acetyl-L-serine + Thiosulfate <=> S-Sulfo-L-cysteine + Acetate (R03132, EC 2.5.1.144). Catalysed by S-sulfo-L-cysteine synthase (O-acetyl-L-serine-dependent): cysM (CDG61_14570).

Modules complete in this genome
- Cysteine biosynthesis, serine => cysteine (M00021)
